Pathway: Metabolic pathways - Lingula anatina (part 4 of 12)
KEGG pathway lak01100
Organism: Lingula anatina (Eukaryotes > Animals > other Protostomes > Brachiopoda)
Genes are placed on KEGG's reference pathway by orthology. The organism may not use every step.

Glycosaminoglycan biosynthesis, linkage tetrasaccharide (module M00057, complete in this genome):
Step 2: (Xyl)1 (Ser)1 <=> (Gal)1 (Xyl)1 (Ser)1. UDP-D-galactose + G00154 <=> UDP + G00155 (R05926, EC 2.4.1.133). Catalysed by xylosylprotein 4-beta-galactosyltransferase: 106166791, 106169021.
Step 3: (Gal)1 (Xyl)1 (Ser)1 <=> (Gal)2 (Xyl)1 (Ser)1. UDP-D-galactose + G00155 <=> UDP + G00156 (R05927, EC 2.4.1.134). Catalysed by galactosylxylosylprotein 3-beta-galactosyltransferase: 106161537.
Step 4: (Gal)2 (Xyl)1 (Ser)1 <=> (Gal)2 (GlcA)1 (Xyl)1 (Ser)1. UDP-D-glucuronate + G00156 <=> UDP + G00157 (R05928, EC 2.4.1.135). Catalysed by galactosylgalactosylxylosylprotein 3-beta-glucuronosyltransferase 3: 106166698.

Histidine degradation, histidine => N-formiminoglutamate => glutamate (module M00045, complete in this genome):
Step 1: L-Histidine <=> Urocanate. L-Histidine <=> Urocanate + Ammonia (R01168, EC 4.3.1.3). Catalysed by histidine ammonia-lyase: 106171624.
Step 2: Urocanate <=> 4-Imidazolone-5-propanoate. 4-Imidazolone-5-propanoate <=> Urocanate + H2O (R02914, EC 4.2.1.49). Catalysed by urocanate hydratase: 106169484, 106172207.
Step 3: 4-Imidazolone-5-propanoate <=> N-Formimino-L-glutamate. 4-Imidazolone-5-propanoate + H2O <=> N-Formimino-L-glutamate (R02288, EC 3.5.2.7). Catalysed by imidazolonepropionase: 106152793, 106180313.
Step 4: N-Formimino-L-glutamate <=> N-Formyl-L-glutamate. Reaction R02286. No gene is listed for this step.
Step 5: N-Formyl-L-glutamate <=> L-Glutamate. Reaction R00525. No gene is listed for this step.
Alternative to steps 4-5: N-Formimino-L-glutamate <=> L-Glutamate. 5-Formiminotetrahydrofolate + L-Glutamate <=> Tetrahydrofolate + N-Formimino-L-glutamate (R02287, EC 2.1.2.5). Catalysed by glutamate formiminotransferase / formiminotetrahydrofolate cyclodeaminase: 106175096.

Glycine cleavage system (module M00621, complete in this genome):
Step 1: Glycine + Lipoylprotein <=> [Protein]-S8-aminomethyldihydrolipoyllysine + CO2 (R03425, EC 1.4.4.2). Catalysed by glycine cleavage system P protein (glycine dehydrogenase): 106164590, 106168499.
Step 2: [Protein]-S8-aminomethyldihydrolipoyllysine + Tetrahydrofolate <=> Dihydrolipoylprotein + 5,10-Methylenetetrahydrofolate + Ammonia (R04125, EC 2.1.2.10). Catalysed by glycine cleavage system T protein (aminomethyltransferase): LOC106166562 (106166562).
Step 3: Dihydrolipoylprotein <=> Lipoylprotein. Dihydrolipoylprotein + NAD+ <=> Lipoylprotein + NADH + H+ (R03815, EC 1.8.1.4). Catalysed by dihydrolipoyl dehydrogenase: 106179947, 106181444.
Step 4: From the substrate of step 2: Glycine + Tetrahydrofolate <=> Ammonia + 5,10-Methylenetetrahydrofolate. Glycine + Tetrahydrofolate + NAD+ <=> 5,10-Methylenetetrahydrofolate + Ammonia + CO2 + NADH + H+ (R01221, EC 1.4.1.27). Catalysed by glycine cleavage system P protein (glycine dehydrogenase): 106164590, 106168499; dihydrolipoyl dehydrogenase: 106179947, 106181444; glycine cleavage system T protein (aminomethyltransferase): LOC106166562; glycine cleavage system H protein: 106152400, 106159439.

Galactose degradation, Leloir pathway, galactose => alpha-D-glucose-1P (module M00632, complete in this genome):
Step 1: D-Galactose <=> alpha-D-Galactose (R10619, EC 5.1.3.3). Catalysed by aldose 1-epimerase: 106150697, 106160988, 106161882.
Step 2: alpha-D-Galactose <=> alpha-D-Galactose 1-phosphate. ATP + alpha-D-Galactose <=> ADP + alpha-D-Galactose 1-phosphate (R01092, EC 2.7.1.6). Catalysed by galactokinase: 106177621.
Step 3: alpha-D-Galactose 1-phosphate + UDP-glucose <=> UDP-alpha-D-galactose + D-Glucose 1-phosphate. UDP-glucose + alpha-D-Galactose 1-phosphate <=> D-Glucose 1-phosphate + UDP-alpha-D-galactose (R00955, EC 2.7.7.12). Catalysed by UDPglucose--hexose-1-phosphate uridylyltransferase: 106168962.
Step 4: UDP-alpha-D-galactose <=> UDP-glucose. UDP-glucose <=> UDP-alpha-D-galactose (R00291, EC 5.1.3.2). Catalysed by UDP-glucose 4-epimerase: LOC106170386 (106170386), LOC147764782 (147764782).

Sulfoglycolipids biosynthesis, ceramide/1-alkyl-2-acylglycerol => sulfatide/seminolipid (module M00067, complete in this genome):
Step 1: N-Acylsphingosine <=> Galactosylceramide. UDP-alpha-D-galactose + N-Acylsphingosine <=> UDP + Galactosylceramide (R01500, EC 2.4.1.47). Catalysed by ceramide galactosyltransferase: 106160069, 106160895, 106164760, 106177649, 112041410.
Step 2: Galactosylceramide <=> Sulfatide. 3'-Phosphoadenylyl sulfate + Galactosylceramide <=> Adenosine 3',5'-bisphosphate + Sulfatide (R04017, EC 2.8.2.11). Catalysed by galactosylceramide sulfotransferase: 106153629, LOC106154018 (106154018), 106154073, LOC106155679 (106155679), LOC106156276 (106156276), LOC106156277 (106156277), LOC106156283 (106156283), LOC106159088 (106159088), LOC106159096 (106159096), LOC106160198 (106160198), 106160924, LOC106161989 (106161989), LOC106162255 (106162255), LOC106164151 (106164151), LOC106166646 (106166646), LOC106170356 (106170356), LOC106171690 (106171690), LOC106171867 (106171867), LOC106172409 (106172409), LOC106175180 (106175180), LOC106179506 (106179506), 106179530, 106179532, LOC106179917 (106179917), LOC106179919 (106179919), LOC106180732 (106180732), LOC112041344 (112041344), LOC112042150 (112042150).
Step 3: New starting compound: 1-Alkyl-2-acylglycerol <=> Galactosyl-1-alkyl-2-acylglycerol. 1-Alkyl-2-acylglycerol + UDP-alpha-D-galactose <=> Galactosyl-1-alkyl-2-acylglycerol + UDP (R10804, EC 2.4.1.47). Catalysed by ceramide galactosyltransferase: 106160069, 106160895, 106164760, 106177649, 112041410.
Step 4: Galactosyl-1-alkyl-2-acylglycerol <=> Seminolipid. 3'-Phosphoadenylyl sulfate + Galactosyl-1-alkyl-2-acylglycerol <=> Adenosine 3',5'-bisphosphate + Seminolipid (R10805, EC 2.8.2.11). Catalysed by galactosylceramide sulfotransferase: 106153629, LOC106154018, 106154073, LOC106155679, LOC106156276, LOC106156277, LOC106156283, LOC106159088, LOC106159096, LOC106160198, 106160924, LOC106161989, LOC106162255, LOC106164151, LOC106166646, LOC106170356, LOC106171690, LOC106171867, LOC106172409, LOC106175180, LOC106179506, 106179530, 106179532, LOC106179917, LOC106179919, LOC106180732, LOC112041344, LOC112042150.

Dermatan sulfate degradation (module M00076, complete in this genome):
Step 1: Dermatan sulfate <=> (GalNAc)2 (GlcA)1 (LIdoA)1 (S)3. Reaction R07820. No gene is listed for this step.
Step 2: (GalNAc)2 (GlcA)1 (LIdoA)1 (S)3 <=> (GalNAc)2 (GlcA)1 (LIdoA)1 (S)2. G13041 + H2O <=> G13042 + Sulfate (R07821, EC 3.1.6.13). Catalysed by iduronate 2-sulfatase: 106169855, 106178049.
Step 3: (GalNAc)2 (GlcA)1 (LIdoA)1 (S)2 <=> (GalNAc)2 (GlcA)1 (S)2. G13042 + H2O <=> G12336 + L-Iduronic acid (R07822, EC 3.2.1.76). Catalysed by L-iduronidase: 106158068.
Step 4: (GalNAc)2 (GlcA)1 (S)2 <=> (GalNAc)2 (GlcA)1 (S)1. G12336 + H2O <=> G13043 + Sulfate (R07823, EC 3.1.6.12). Catalysed by arylsulfatase B: 106152974, 106160231, 106160972, 106169745, 106174598, 106175140, 106176485, 106181460, 112041454.
Step 5: (GalNAc)2 (GlcA)1 (S)1 <=> DWA-2. G13043 + H2O <=> DWA-2 + N-Acetylgalactosamine (R07824, EC 3.2.1.35). Catalysed by hyaluronoglucosaminidase: 106171617, 106174112.

Fatty acid biosynthesis, initiation (module M00082, complete in this genome):
Step 1: Acetyl-CoA <=> Malonyl-CoA. ATP + Acetyl-CoA + HCO3- <=> ADP + Orthophosphate + Malonyl-CoA (R00742, EC 6.4.1.2). Catalysed by acetyl-CoA carboxylase / biotin carboxylase 1: 106166475.
Step 2: Malonyl-CoA <=> Malonyl-[acyl-carrier protein]. Malonyl-CoA + Acyl-carrier protein <=> CoA + Malonyl-[acyl-carrier protein] (R01626, EC 2.3.1.39, 2.3.1.85). Catalysed by [acyl-carrier-protein] S-malonyltransferase: 106156376, 106179370; fatty acid synthase, animal type: 106159135, 106163103, 106172289.
Step 3: From the substrate of step 1: Acetyl-CoA <=> Acetyl-[acyl-carrier protein]. Acetyl-CoA + Acyl-carrier protein <=> CoA + Acetyl-[acyl-carrier protein] (R01624, EC 2.3.1.85). Catalysed by fatty acid synthase, animal type: 106159135, 106163103, 106172289.
Step 4: Acetyl-[acyl-carrier protein] + Malonyl-[acyl-carrier protein] <=> Acetoacetyl-[acp]. Reaction R04355 (106159135, 106163103, 106172289, 106170209, 106170215), as in step 1 of module M00083.

Triacylglycerol biosynthesis (module M00089, complete in this genome):
Step 1: sn-Glycerol 3-phosphate <=> 1-Acyl-sn-glycerol 3-phosphate. sn-Glycerol 3-phosphate + Acyl-CoA <=> 1-Acyl-sn-glycerol 3-phosphate + CoA (R00851, EC 2.3.1.15). Catalysed by glycerol-3-phosphate O-acyltransferase 1/2: 106160799; glycerol-3-phosphate O-acyltransferase 3/4: 106153589.
Step 2: 1-Acyl-sn-glycerol 3-phosphate <=> Phosphatidate. Phosphatidate + CoA <=> 1-Acyl-sn-glycerol 3-phosphate + Acyl-CoA (R02241, EC 2.3.1.51). Catalysed by lysophosphatidate acyltransferase: 106172962; lysocardiolipin and lysophospholipid acyltransferase: LOC106159847 (106159847); lysophospholipid acyltransferase 1/2: 106179006; lysophosphatidic acid acyltransferase / lysophosphatidylinositol acyltransferase: LOC106152559 (106152559).
Step 3: Phosphatidate <=> 1,2-Diacyl-sn-glycerol. Phosphatidate + H2O <=> 1,2-Diacyl-sn-glycerol + Orthophosphate (R02239, EC 3.1.3.4). Catalysed by phospholipid phosphatase: LOC106171462 (106171462); phosphatidate phosphatase LPIN: 106165291.
Step 4: 1,2-Diacyl-sn-glycerol <=> Triacylglycerol. Triacylglycerol + CoA <=> 1,2-Diacyl-sn-glycerol + Acyl-CoA (R02251, EC 2.3.1.20). Catalysed by diacylglycerol O-acyltransferase 1: 106165236.

UDP-GlcNAc biosynthesis, eukaryotes, Fru-6P => UDP-GlcNAc (module M00892, complete in this genome):
Step 1: D-Fructose 6-phosphate <=> D-Glucosamine 6-phosphate. L-Glutamine + D-Fructose 6-phosphate <=> L-Glutamate + D-Glucosamine 6-phosphate (R00768, EC 2.6.1.16). Catalysed by glutamine---fructose-6-phosphate transaminase (isomerizing): 106168234.
Step 2: D-Glucosamine 6-phosphate <=> N-Acetyl-D-glucosamine 6-phosphate. Acetyl-CoA + D-Glucosamine 6-phosphate <=> CoA + N-Acetyl-D-glucosamine 6-phosphate (R02058, EC 2.3.1.4). Catalysed by glucosamine-phosphate N-acetyltransferase: 106176660, 106176661.
Step 3: N-Acetyl-D-glucosamine 6-phosphate <=> N-Acetyl-alpha-D-glucosamine 1-phosphate (R08193, EC 5.4.2.3). Catalysed by phosphoacetylglucosamine mutase: 106166309, 106175763.
Step 4: N-Acetyl-alpha-D-glucosamine 1-phosphate <=> UDP-N-acetyl-alpha-D-glucosamine. UTP + N-Acetyl-alpha-D-glucosamine 1-phosphate <=> Diphosphate + UDP-N-acetyl-alpha-D-glucosamine (R00416, EC 2.7.7.23). Catalysed by UDP-N-acetylglucosamine/UDP-N-acetylgalactosamine diphosphorylase: 106173092.

Proline metabolism (module M00972, complete in this genome):
Step 1: L-Ornithine <=> L-Glutamate 5-semialdehyde. L-Ornithine + 2-Oxoglutarate <=> L-Glutamate 5-semialdehyde + L-Glutamate (R00667, EC 2.6.1.13). Catalysed by ornithine--oxo-acid transaminase: 106153995.
Step 2: L-Glutamate 5-semialdehyde <=> (S)-1-Pyrroline-5-carboxylate. L-Glutamate 5-semialdehyde <=> (S)-1-Pyrroline-5-carboxylate + H2O (R03314). Non-enzymatic.
Step 3: (S)-1-Pyrroline-5-carboxylate <=> L-Proline. L-Proline + NAD+ <=> (S)-1-Pyrroline-5-carboxylate + NADH + H+ (R01248, EC 1.5.1.2). Catalysed by pyrroline-5-carboxylate reductase: 106153622, 106177708. Alternatively: L-Proline + NADP+ <=> (S)-1-Pyrroline-5-carboxylate + NADPH + H+ (R01251, EC 1.5.1.2). Catalysed by pyrroline-5-carboxylate reductase: 106153622, 106177708.
Step 4: L-Proline <=> (S)-1-Pyrroline-5-carboxylate. L-Proline + Quinone <=> (S)-1-Pyrroline-5-carboxylate + Hydroquinone (R01253, EC 1.5.5.2). Catalysed by proline dehydrogenase: 106181071.

GPI-anchor remodeling (module M00983, complete in this genome):
Step 1: C22970 <=> C22971. C22970 + H2O <=> C22971 + Hexadecanoic acid (R13398, EC 3.-.-.-). Catalysed by GPI inositol-deacylase: 106161489, 106169946.
Step 2: C22971 <=> C22963. C22971 + H2O <=> C22963 + Ethanolamine phosphate (R13399, EC 3.1.-.-). Catalysed by ethanolamine phosphate phosphodiesterase: 106152673, 106181904, 112042045.
Step 3: C22963 <=> C22964. C22963 + H2O <=> C22964 + Unsaturated fatty acid (R13394, EC 3.1.1.-). Catalysed by post-GPI attachment to proteins factor 3: LOC106172808 (106172808).
Step 4: C22964 <=> C22965. C22964 + Stearoyl-CoA <=> C22965 + CoA (R13396, EC 2.3.1.-). Catalysed by post-GPI attachment to proteins factor 2: 106158980, 106158981, 106158982.

Serine biosynthesis, glycerate-3P => serine (module M00020, complete in this genome):
Step 1: 3-Phospho-D-glycerate <=> 3-Phosphonooxypyruvate. 3-Phospho-D-glycerate + NAD+ <=> 3-Phosphonooxypyruvate + NADH + H+ (R01513, EC 1.1.1.95). Catalysed by D-3-phosphoglycerate dehydrogenase / 2-oxoglutarate reductase: 106168268, 106172803.
Step 2: 3-Phosphonooxypyruvate <=> O-Phospho-L-serine. O-Phospho-L-serine + 2-Oxoglutarate <=> 3-Phosphonooxypyruvate + L-Glutamate (R04173, EC 2.6.1.52). Catalysed by phosphoserine aminotransferase: 106155397.
Step 3: O-Phospho-L-serine <=> L-Serine. O-Phospho-L-serine + H2O <=> L-Serine + Orthophosphate (R00582, EC 3.1.3.3). Catalysed by phosphoserine phosphatase: 106152633.

GABA (gamma-Aminobutyrate) shunt (module M00027, complete in this genome):
Step 1: L-Glutamate <=> 4-Aminobutanoate. L-Glutamate <=> 4-Aminobutanoate + CO2 (R00261, EC 4.1.1.15). Catalysed by glutamate decarboxylase: 106178939, 106178949.
Step 2: 4-Aminobutanoate <=> Succinate semialdehyde. 4-Aminobutanoate + 2-Oxoglutarate <=> Succinate semialdehyde + L-Glutamate (R01648, EC 2.6.1.19). Catalysed by 4-aminobutyrate aminotransferase / (S)-3-amino-2-methylpropionate transaminase: 106168399.
Step 3: Succinate semialdehyde <=> Succinate. Succinate semialdehyde + NAD+ + H2O <=> Succinate + NADH + H+ (R00713, EC 1.2.1.24). Catalysed by succinate-semialdehyde dehydrogenase: 106152856, 106169198.

C10-C20 isoprenoid biosynthesis, non-plant eukaryotes (module M00367, complete in this genome):
Step 1: Dimethylallyl diphosphate + Isopentenyl diphosphate <=> Geranyl diphosphate. Dimethylallyl diphosphate + Isopentenyl diphosphate <=> Diphosphate + Geranyl diphosphate (R01658, EC 2.5.1.1). Catalysed by farnesyl diphosphate synthase: 106175927; geranylgeranyl diphosphate synthase, type III: 106154541, LOC106156766 (106156766).
Step 2: Geranyl diphosphate + Isopentenyl diphosphate <=> trans,trans-Farnesyl diphosphate. Geranyl diphosphate + Isopentenyl diphosphate <=> Diphosphate + trans,trans-Farnesyl diphosphate (R02003, EC 2.5.1.10). Catalysed by farnesyl diphosphate synthase: 106175927; geranylgeranyl diphosphate synthase, type III: 106154541, LOC106156766.
Step 3: trans,trans-Farnesyl diphosphate + Isopentenyl diphosphate <=> Geranylgeranyl diphosphate. trans,trans-Farnesyl diphosphate + Isopentenyl diphosphate <=> Diphosphate + Geranylgeranyl diphosphate (R02061, EC 2.5.1.29). Catalysed by geranylgeranyl diphosphate synthase, type III: 106154541, LOC106156766.

Glycosaminoglycan biosynthesis, chondroitin sulfate backbone (module M00058, complete in this genome):
Step 1: (Gal)2 (GlcA)1 (Xyl)1 (Ser)1 <=> (Gal)2 (GalNAc)1 (GlcA)1 (Xyl)1 (Ser)1. UDP-N-acetyl-D-galactosamine + G00157 <=> UDP + G00158 (R05929, EC 2.4.1.174). Catalysed by chondroitin sulfate N-acetylgalactosaminyltransferase 1/2: 106167613.
Step 2: (Gal)2 (GalNAc)1 (GlcA)1 (Xyl)1 (Ser)1 <=> (Gal)2 (GalNAc)1 (GlcA)2 (Xyl)1 (Ser)1. UDP-D-glucuronate + G00158 <=> UDP + G00159 (R05931, EC 2.4.1.226). Catalysed by chondroitin polymerizing factor: 106162071; chondroitin sulfate synthase: 106155886, 106175923, 106181530.
Step 3: (Gal)2 (GalNAc)1 (GlcA)2 (Xyl)1 (Ser)1 <=> (Gal)2 (GalNAc)2 (GlcA)2 (Xyl)1 (Ser)1. UDP-N-acetyl-D-galactosamine + G00159 <=> UDP + G00160 (R05932, EC 2.4.1.175). Catalysed by chondroitin polymerizing factor: 106162071; chondroitin sulfate synthase: 106155886, 106175923, 106181530.

Glycosaminoglycan biosynthesis, heparan sulfate backbone (module M00059, complete in this genome):
Step 1: (Gal)2 (GlcA)1 (Xyl)1 (Ser)1 <=> (Gal)2 (GlcA)1 (GlcNAc)1 (Xyl)1 (Ser)1. UDP-N-acetyl-D-glucosamine + G00157 <=> UDP + G00162 (R05930, EC 2.4.1.223). Catalysed by alpha-1,4-N-acetylglucosaminyltransferase EXTL3: 106152057.
Step 2: (Gal)2 (GlcA)1 (GlcNAc)1 (Xyl)1 (Ser)1 <=> (Gal)2 (GlcA)2 (GlcNAc)1 (Xyl)1 (Ser)1. UDP-D-glucuronate + G00162 <=> UDP + G00163 (R05935, EC 2.4.1.225). Catalysed by glucuronyl/N-acetylglucosaminyl transferase EXT1: 106175986; glucuronyl/N-acetylglucosaminyl transferase EXT2: 106155252, LOC106181741 (106181741).
Step 3: (Gal)2 (GlcA)2 (GlcNAc)1 (Xyl)1 (Ser)1 <=> (Gal)2 (GlcA)2 (GlcNAc)2 (Xyl)1 (Ser)1. UDP-N-acetyl-D-glucosamine + G00163 <=> UDP + G00164 (R05936, EC 2.4.1.224). Catalysed by alpha-1,4-N-acetylglucosaminyltransferase EXTL3: 106152057.

Creatine pathway (module M00047, complete in this genome):
Step 1: L-Arginine <=> Guanidinoacetate. L-Arginine + Glycine <=> L-Ornithine + Guanidinoacetate (R00565, EC 2.1.4.1). Catalysed by glycine amidinotransferase: LOC106169635 (106169635).
Step 2: Guanidinoacetate <=> Creatine. S-Adenosyl-L-methionine + Guanidinoacetate <=> S-Adenosyl-L-homocysteine + Creatine (R01883, EC 2.1.1.2). Catalysed by guanidinoacetate N-methyltransferase: LOC106178783 (106178783).
Step 3: Creatine <=> Phosphocreatine. ATP + Creatine <=> ADP + Phosphocreatine (R01881, EC 2.7.3.2). Catalysed by creatine kinase: LOC106152623 (106152623), LOC106153000 (106153000).
Step 4: Phosphocreatine <=> Creatinine. Phosphocreatine <=> Creatinine + Orthophosphate (R07420). Non-enzymatic.

Proline biosynthesis, glutamate => proline (module M00015, complete in this genome):
Step 1: L-Glutamate <=> L-Glutamyl 5-phosphate. ATP + L-Glutamate <=> ADP + L-Glutamyl 5-phosphate (R00239, EC 2.7.2.11). Catalysed by delta-1-pyrroline-5-carboxylate synthetase: 106168445, 106175733.
Step 2: L-Glutamyl 5-phosphate <=> L-Glutamate 5-semialdehyde. L-Glutamate 5-semialdehyde + Orthophosphate + NADP+ <=> L-Glutamyl 5-phosphate + NADPH + H+ (R03313, EC 1.2.1.41). Catalysed by delta-1-pyrroline-5-carboxylate synthetase: 106168445, 106175733.
Step 3: L-Glutamate 5-semialdehyde <=> (S)-1-Pyrroline-5-carboxylate. L-Glutamate 5-semialdehyde <=> (S)-1-Pyrroline-5-carboxylate + H2O (R03314). Non-enzymatic.
Step 4: (S)-1-Pyrroline-5-carboxylate <=> L-Proline. Reaction R01251 (106153622, 106177708), as in step 3 of module M00972.

Acylglycerol degradation (module M00098, complete in this genome):
Step 1: Triacylglycerol <=> 1,2-Diacyl-sn-glycerol. Triacylglycerol + H2O <=> 1,2-Diacyl-sn-glycerol + Fatty acid (R02250, EC 3.1.1.3). Catalysed by bile salt-stimulated lipase: 106164111; pancreatic triacylglycerol lipase: 106164429, 106168756, 106176646, 106176648, 106176653; pancreatic lipase-related protein 1: 106182082; gastric triacylglycerol lipase: 106151409; patatin-like phospholipase domain-containing protein 2: LOC106181783 (106181783).
Step 2: 1,2-Diacyl-sn-glycerol <=> 1-Acylglycerol. 1,2-Diacyl-sn-glycerol + H2O <=> 1-Acylglycerol + Fatty acid (R02687, EC 3.1.1.3). Catalysed by bile salt-stimulated lipase: 106164111; pancreatic triacylglycerol lipase: 106164429, 106168756, 106176646, 106176648, 106176653; pancreatic lipase-related protein 1: 106182082; gastric triacylglycerol lipase: 106151409; patatin-like phospholipase domain-containing protein 2: LOC106181783.
Step 3: 1-Acylglycerol <=> Glycerol. 1-Acylglycerol + H2O <=> Glycerol + Fatty acid (R01351, EC 3.1.1.23). Catalysed by acylglycerol lipase: 106162382; abhydrolase domain-containing protein 16A: LOC106171023 (106171023), 106171064.

Propanoyl-CoA metabolism, propanoyl-CoA => succinyl-CoA (module M00741, complete in this genome):
Step 1: Propanoyl-CoA <=> (S)-Methylmalonyl-CoA. ATP + Propanoyl-CoA + HCO3- <=> ADP + Orthophosphate + (S)-Methylmalonyl-CoA (R01859, EC 6.4.1.3). Catalysed by propionyl-CoA carboxylase alpha subunit: 106162237, 106167649; propionyl-CoA carboxylase beta subunit: 106177186.
Step 2: (S)-Methylmalonyl-CoA <=> (R)-Methylmalonyl-CoA. (R)-Methylmalonyl-CoA <=> (S)-Methylmalonyl-CoA (R02765, EC 5.1.99.1). Catalysed by methylmalonyl-CoA/ethylmalonyl-CoA epimerase: 106180158.
Step 3: (R)-Methylmalonyl-CoA <=> Succinyl-CoA (R00833, EC 5.4.99.2). Catalysed by methylmalonyl-CoA mutase: 106156449.

UDP-Glc biosynthesis, Glc => UDP-Glc (module M00549, complete in this genome):
Step 1: alpha-D-Glucose <=> alpha-D-Glucose 6-phosphate. Reaction R01786 (106159237, 106159903, 106171988), as in step 1 of module M00001.
Step 2: alpha-D-Glucose 6-phosphate <=> D-Glucose 1-phosphate. D-Glucose 1-phosphate <=> alpha-D-Glucose 6-phosphate (R00959, EC 5.4.2.2). Catalysed by phosphoglucomutase: LOC106180121 (106180121); phosphoglucomutase / phosphopentomutase: 106168905, 106173349.
Step 3: D-Glucose 1-phosphate <=> UDP-glucose. UTP + D-Glucose 1-phosphate <=> Diphosphate + UDP-glucose (R00289, EC 2.7.7.9). Catalysed by UTP--glucose-1-phosphate uridylyltransferase: 106172757.

Betaine biosynthesis, choline => betaine (module M00555, complete in this genome):
Step 1: Choline <=> Betaine aldehyde. Choline + Acceptor <=> Betaine aldehyde + Reduced acceptor (R01025, EC 1.1.99.1). Catalysed by choline dehydrogenase: 106178838.
Step 2: Betaine aldehyde <=> Betaine. Betaine aldehyde + NAD+ + H2O <=> Betaine + NADH + 2 H+ (R02565, EC 1.2.1.8). Catalysed by aldehyde dehydrogenase family 7 member A1: 106170433, 106172052. Alternatively: Betaine aldehyde + NADP+ + H2O <=> Betaine + NADPH + 2 H+ (R02566, EC 1.2.1.8). Catalysed by aldehyde dehydrogenase family 7 member A1: 106170433, 106172052.

Phosphatidylcholine (PC) biosynthesis, choline => PC (module M00090, complete in this genome):
Step 1: Choline <=> Choline phosphate. ATP + Choline <=> ADP + Choline phosphate (R01021, EC 2.7.1.32). Catalysed by choline/ethanolamine kinase: 106160209, 106171455, 106177241, 106177243.
Step 2: Choline phosphate <=> CDP-choline. CTP + Choline phosphate <=> Diphosphate + CDP-choline (R01890, EC 2.7.7.15). Catalysed by choline-phosphate cytidylyltransferase: 106155357.
Step 3: CDP-choline <=> Phosphatidylcholine. CDP-choline + 1,2-Diacyl-sn-glycerol <=> CMP + Phosphatidylcholine (R01321, EC 2.7.8.2). Catalysed by choline/ethanolamine phosphotransferase: 106163594, 106176455.

Phosphatidylcholine (PC) biosynthesis, PE => PC (module M00091, complete in this genome):
Step 1: Phosphatidylethanolamine <=> Phosphatidyl-N-methylethanolamine. S-Adenosyl-L-methionine + Phosphatidylethanolamine <=> S-Adenosyl-L-homocysteine + Phosphatidyl-N-methylethanolamine (R02056, EC 2.1.1.17). Catalysed by phosphatidylethanolamine/phosphatidyl-N-methylethanolamine N-methyltransferase: 106160458, 106180242.
Step 2: Phosphatidyl-N-methylethanolamine <=> Phosphatidyl-N-dimethylethanolamine. S-Adenosyl-L-methionine + Phosphatidyl-N-methylethanolamine <=> S-Adenosyl-L-homocysteine + Phosphatidyl-N-dimethylethanolamine (R03424, EC 2.1.1.71). Catalysed by phosphatidylethanolamine/phosphatidyl-N-methylethanolamine N-methyltransferase: 106160458, 106180242.
Step 3: Phosphatidyl-N-dimethylethanolamine <=> Phosphatidylcholine. S-Adenosyl-L-methionine + Phosphatidyl-N-dimethylethanolamine <=> S-Adenosyl-L-homocysteine + Phosphatidylcholine (R01320, EC 2.1.1.71). Catalysed by phosphatidylethanolamine/phosphatidyl-N-methylethanolamine N-methyltransferase: 106160458, 106180242.

Phosphatidylethanolamine (PE) biosynthesis, ethanolamine => PE (module M00092, complete in this genome):
Step 1: Ethanolamine <=> Ethanolamine phosphate. ATP + Ethanolamine <=> ADP + Ethanolamine phosphate (R01468, EC 2.7.1.82). Catalysed by ethanolamine kinase: 106166526, 106170843; choline/ethanolamine kinase: 106160209, 106171455, 106177241, 106177243.
Step 2: Ethanolamine phosphate <=> CDP-ethanolamine. CTP + Ethanolamine phosphate <=> Diphosphate + CDP-ethanolamine (R02038, EC 2.7.7.14). Catalysed by ethanolamine-phosphate cytidylyltransferase: 106174244.
Step 3: CDP-ethanolamine <=> Phosphatidylethanolamine. CDP-ethanolamine + 1,2-Diacyl-sn-glycerol <=> CMP + Phosphatidylethanolamine (R02057, EC 2.7.8.1). Catalysed by ethanolaminephosphotransferase: 106163612, 106171185; choline/ethanolamine phosphotransferase: 106163594, 106176455.

Glycogen biosynthesis, glucose-1P => glycogen/starch (module M00854, complete in this genome):
Step 1: D-Glucose 1-phosphate <=> UDP-glucose. Reaction R00289 (106172757), as in step 3 of module M00549.
Step 2: UDP-glucose <=> Amylose. UDP-glucose + Amylose <=> UDP + Amylose (R00292, EC 2.4.1.11). Catalysed by glycogen synthase: 106168839; glycogenin: 106152467, 106161647.
Step 3: From the substrate of step 1: D-Glucose 1-phosphate <=> ADP-glucose. Reaction R00948. No gene is listed for this step.
Step 4: ADP-glucose <=> Amylose. Reaction R02421. No gene is listed for this step.
Step 5: Amylose <=> Starch (R02110, EC 2.4.1.18). Catalysed by 1,4-alpha-glucan branching enzyme: 106151685.

Lipoic acid biosynthesis, animals and bacteria, octanoyl-ACP => dihydrolipoyl-H => dihydrolipoyl-E2 (module M00883, complete in this genome):
Step 1: Octanoyl-[acp] <=> [Glycine cleavage system H]-N6-octanoyl-L-lysine. Octanoyl-[acp] + Glycine cleavage system H <=> [Glycine cleavage system H]-N6-octanoyl-L-lysine + Acyl-carrier protein (R12428, EC 2.3.1.181). Catalysed by lipoyl(octanoyl) transferase 2: 112042124.
Step 2: [Glycine cleavage system H]-N6-octanoyl-L-lysine <=> Dihydrolipoylprotein. [Glycine cleavage system H]-N6-octanoyl-L-lysine + [Fe-S] cluster scaffold protein carrying a [4Fe-4S]2+ cluster + 2 S-Adenosyl-L-methionine + 2 Reduced [2Fe-2S] ferredoxin + 8 H+ <=> Dihydrolipoylprotein + [Fe-S] cluster scaffold protein + 2 Hydrogen sulfide + 4 Fe2+ + 2 L-Methionine + 2 5'-Deoxyadenosine + 2 Oxidized [2Fe-2S] ferredoxin (R12424, EC 2.8.1.8). Catalysed by lipoyl synthase: 106155733.
Step 3: Dihydrolipoylprotein <=> Enzyme N6-(dihydrolipoyl)lysine. Dihydrolipoylprotein + Lipoyl-carrier protein E2 <=> Glycine cleavage system H + Enzyme N6-(dihydrolipoyl)lysine (R12432, EC 2.3.1.204). Catalysed by lipoyltransferase 1: 106175605.

Betaine metabolism, animals, betaine => glycine (module M00974, complete in this genome):
Step 1: Betaine <=> N,N-Dimethylglycine. Betaine + L-Homocysteine <=> N,N-Dimethylglycine + L-Methionine (R02821, EC 2.1.1.5). Catalysed by betaine-homocysteine S-methyltransferase: LOC106156503 (106156503), LOC106166038 (106166038), LOC106166449 (106166449), LOC106167822 (106167822), 106171079, LOC106171080 (106171080), LOC106171100 (106171100), 106178981, 106179201.
Step 2: N,N-Dimethylglycine <=> Sarcosine. N,N-Dimethylglycine + Tetrahydrofolate + Electron-transferring flavoprotein <=> Sarcosine + 5,10-Methylenetetrahydrofolate + Reduced electron-transferring flavoprotein (R01565, EC 1.5.8.4). Catalysed by dimethylglycine dehydrogenase: 106166448.
Step 3: Sarcosine <=> Glycine. Sarcosine + Tetrahydrofolate + Electron-transferring flavoprotein <=> Glycine + 5,10-Methylenetetrahydrofolate + Reduced electron-transferring flavoprotein (R00611, EC 1.5.8.3). Catalysed by sarcosine dehydrogenase: LOC106167453 (106167453).

GDP-Man biosynthesis, Man => GDP-Man (module M01015, complete in this genome):
Step 1: D-Mannose <=> D-Mannose 6-phosphate. ATP + D-Mannose <=> ADP + D-Mannose 6-phosphate (R01326, EC 2.7.1.1). Catalysed by hexokinase: 106159237, 106159903, 106171988.
Step 2: D-Mannose 6-phosphate <=> D-Mannose 1-phosphate (R01818, EC 5.4.2.8). Catalysed by phosphomannomutase: 106153804, 106181182.
Step 3: D-Mannose 1-phosphate <=> GDP-mannose. GTP + D-Mannose 1-phosphate <=> Diphosphate + GDP-mannose (R00885, EC 2.7.7.13). Catalysed by mannose-1-phosphate guanylyltransferase: 106152870, 106166896, 106179290.

GABA biosynthesis, eukaryotes, putrescine => GABA (module M00135, complete in this genome):
Step 1: Putrescine <=> N-Acetylputrescine. Reaction R01156. No gene is listed for this step.
Step 2: N-Acetylputrescine <=> N4-Acetylaminobutanal. N-Acetylputrescine + H2O + Oxygen <=> N4-Acetylaminobutanal + Ammonia + Hydrogen peroxide (R04025, EC 1.4.3.4). Catalysed by monoamine oxidase: 106151999, 106158573, 106160014, 106161269, 106161270, 106177557.
Step 3: N4-Acetylaminobutanal <=> 4-Acetamidobutanoate. N4-Acetylaminobutanal + NAD+ + H2O <=> 4-Acetamidobutanoate + NADH + H+ (R05050, EC 1.2.1.3). Catalysed by aldehyde dehydrogenase (NAD+): 106150446, 106150950, 106156945, 106156990, 106166481, 106171245, 106176949; aldehyde dehydrogenase family 9 member A1: LOC106174689 (106174689); aldehyde dehydrogenase family 7 member A1: 106170433, 106172052.
Step 4: 4-Acetamidobutanoate <=> 4-Aminobutanoate. Reaction R01987. No gene is listed for this step.

Glutathione biosynthesis, glutamate => glutathione (module M00118, complete in this genome):
Step 1: L-Glutamate <=> gamma-L-Glutamyl-L-cysteine. ATP + L-Glutamate + L-Cysteine <=> ADP + Orthophosphate + gamma-L-Glutamyl-L-cysteine (R00894, EC 6.3.2.2). Catalysed by glutamate---cysteine ligase catalytic subunit: 106153380, 106153381, 106161623, 106179141, 106181952; glutamate---cysteine ligase regulatory subunit: 106153049, 106164759.
Step 2: gamma-L-Glutamyl-L-cysteine <=> Glutathione. ATP + gamma-L-Glutamyl-L-cysteine + Glycine <=> ADP + Orthophosphate + Glutathione (R00497, EC 6.3.2.3). Catalysed by glutathione synthase: 106153540, 106153541, 106173950.

Sphingosine degradation (module M00100, complete in this genome):
Step 1: Sphingosine <=> Sphingosine 1-phosphate. Sphingosine + ATP <=> Sphingosine 1-phosphate + ADP (R01926, EC 2.7.1.91). Catalysed by sphingosine kinase: LOC106164905 (106164905).
Step 2: Sphingosine 1-phosphate <=> Ethanolamine phosphate. Sphingosine 1-phosphate <=> Ethanolamine phosphate + Hexadecenal (R06516, EC 4.1.2.27). Catalysed by sphinganine-1-phosphate aldolase: 106154808, 106164601, 106177120.

Glycogen degradation, glycogen => glucose-6P (module M00855, complete in this genome):
Step 1: Starch <=> D-Glucose 1-phosphate. Starch + Orthophosphate <=> Amylose + D-Glucose 1-phosphate (R02111, EC 2.4.1.1). Catalysed by glycogen phosphorylase: 106157456; glycogen debranching enzyme: 106156752.
Step 2: D-Glucose 1-phosphate <=> D-Glucose 6-phosphate (R08639, EC 5.4.2.2). Catalysed by phosphoglucomutase: LOC106180121.

GDP-L-Fuc biosynthesis, GDP-Man => GDP-L-Fuc (module M01016, complete in this genome):
Step 1: GDP-mannose <=> GDP-4-dehydro-6-deoxy-D-mannose. GDP-mannose <=> GDP-4-dehydro-6-deoxy-D-mannose + H2O (R00888, EC 4.2.1.47). Catalysed by GDPmannose 4,6-dehydratase: 106159429, 106161208.
Step 2: GDP-4-dehydro-6-deoxy-D-mannose <=> GDP-L-fucose. GDP-L-fucose + NADP+ <=> GDP-4-dehydro-6-deoxy-D-mannose + NADPH + H+ (R05692, EC 1.1.1.271). Catalysed by GDP-L-fucose synthase: 106173884.

GDP-L-Fuc biosynthesis, L-Fuc => GDP-L-Fuc (module M01001, complete in this genome):
Step 1: L-Fucose <=> L-Fucose 1-phosphate. ATP + L-Fucose <=> ADP + L-Fucose 1-phosphate (R03161, EC 2.7.1.52). Catalysed by fucokinase: 106156384, 106169504.
Step 2: L-Fucose 1-phosphate <=> GDP-L-fucose. GTP + L-Fucose 1-phosphate <=> Diphosphate + GDP-L-fucose (R01951, EC 2.7.7.30). Catalysed by fucose-1-phosphate guanylyltransferase: 106168917.

Cholesterol biosynthesis, FPP => cholesterol (module M00101, partly present):
Step 1: trans,trans-Farnesyl diphosphate <=> Presqualene diphosphate. 2 trans,trans-Farnesyl diphosphate <=> Diphosphate + Presqualene diphosphate (R00702, EC 2.5.1.21). Catalysed by farnesyl-diphosphate farnesyltransferase: 106150730.
Step 2: Presqualene diphosphate <=> Squalene. Presqualene diphosphate + NADPH + H+ <=> Diphosphate + Squalene + NADP+ (R02872, EC 2.5.1.21). Catalysed by farnesyl-diphosphate farnesyltransferase: 106150730.
Step 3: Squalene <=> (S)-2,3-Epoxysqualene. Squalene + Oxygen + [Reduced NADPH---hemoprotein reductase] <=> (S)-2,3-Epoxysqualene + [Oxidized NADPH---hemoprotein reductase] + H2O (R02874, EC 1.14.14.17). Catalysed by squalene monooxygenase: 106169642.
Step 4: (S)-2,3-Epoxysqualene <=> Lanosterol. Reaction R03199. No gene is listed for this step.
